Cardiolipin Biosynthesis CL(i-13:0/i-20:0/i-20:0/i-22:0) (SMP0059781, PW060725)

Organism: Homo sapiens
Category: Disease

Summary:
Cardiolipin (CL) is an important component of the inner mitochondrial membrane where it constitutes about 20% of the total lipid composition. It is essential for the optimal function of numerous enzymes that are involved in mitochondrial energy metabolism. (Wikipedia) Cardiolipin biosynthesis occurs mainly in the mitochondria, but there also exists an alternative synthesis route for CDP-diacylglycerol that takes place in the endoplasmic reticulum. This second route may supplement this pathway. All membrane-localized enzymes are coloured dark green in the image. First, dihydroxyacetone phosphate (or glycerone phosphate) from glycolysis is used by the cytosolic enzyme glycerol-3-phosphate dehydrogenase [NAD(+)] to synthesize sn-glycerol 3-phosphate. Second, the mitochondrial outer membrane enzyme glycerol-3-phosphate acyltransferase esterifies an acyl-group to the sn-1 position of sn-glycerol 3-phosphate to form 1-acyl-sn-glycerol 3-phosphate (lysophosphatidic acid or LPA). Third, the enzyme 1-acyl-sn-glycerol-3-phosphate acyltransferase converts LPA into phosphatidic acid (PA or 1,2-diacyl-sn-glycerol 3-phosphate) by esterifying an acyl-group to the sn-2 position of the glycerol backbone. PA is then transferred to the inner mitochondrial membrane to continue cardiolipin synthesis. Fourth, magnesium-dependent phosphatidate cytidylyltransferase catalyzes the conversion of PA into CDP-diacylglycerol. Fifth, CDP-diacylglycerol--glycerol-3-phosphate 3-phosphatidyltransferase synthesizes phosphatidylglycerophosphate (PGP). Sixth, phosphatidylglycerophosphatase and protein-tyrosine phosphatase dephosphorylates PGP to form phosphatidylglycerol (PG). Last, cardiolipin synthase catalyzes the synthesis of cardiolipin by transferring a phosphatidyl group from a second CDP-diacylglycerol to PG. It requires a divalent metal cation cofactor. Newly synthesized cardiolipins undergo remodeling, a process carried out by the enzyme tafazzin. A mutated tafazzin gene disrupts this post-synthetic remodeling and causes Barth syndrome (BTHS), an X-linked human disease (PMID: 16973164). BTHS patients seem to lack acyl specificity and consequently, many potential cardiolipin species can exist (PMID: 16226238).

Proteins:
Phosphatidate cytidylyltransferase 2 (CDS2, O95674); Cardiolipin synthase (CRLS1, Q9UJA2); CDP-diacylglycerol--glycerol-3-phosphate 3-phosphatidyltransferase, mitochondrial (PGS1, Q32NB8); Glycerol-3-phosphate acyltransferase 1, mitochondrial (GPAM, Q9HCL2); Glycerol-3-phosphate dehydrogenase [NAD(+)], cytoplasmic (GPD1, P21695); Phosphatidylglycerophosphatase and protein-tyrosine phosphatase 1 (PTPMT1, Q8WUK0); 1-acyl-sn-glycerol-3-phosphate acyltransferase epsilon (AGPAT5, Q9NUQ2)

Metabolites:
CDP-DG(i-13:0/i-20:0); CDP-DG(i-20:0/i-22:0); CL(i-13:0/i-20:0/i-20:0/i-22:0); Coenzyme A; Cytidine monophosphate; Cytidine triphosphate; Dihydroxyacetone phosphate; Glycerol 3-phosphate; Hydrogen Ion; Isoeicosanoyl-CoA; Isotridecanoyl-CoA; LPA(i-13:0/0:0); NAD; NADH; PA(i-13:0/i-20:0); PG(i-13:0/i-20:0); PGP(i-13:0/i-20:0); Phosphate; Pyrophosphate; Water

Reactions:
1. NADH + Dihydroxyacetone phosphate + Hydrogen Ion => NAD + Glycerol 3-phosphate; catalysed by Glycerol-3-phosphate dehydrogenase [NAD(+)], cytoplasmic (GPD1)
2. Isotridecanoyl-CoA + Glycerol 3-phosphate => Coenzyme A + LPA(i-13:0/0:0); catalysed by Glycerol-3-phosphate acyltransferase 1, mitochondrial (GPAM)
3. LPA(i-13:0/0:0) + Isoeicosanoyl-CoA => Coenzyme A + PA(i-13:0/i-20:0); catalysed by 1-acyl-sn-glycerol-3-phosphate acyltransferase epsilon (AGPAT5)
4. Cytidine triphosphate + PA(i-13:0/i-20:0) => CDP-DG(i-13:0/i-20:0) + Pyrophosphate; catalysed by Phosphatidate cytidylyltransferase 2 (CDS2); EC 2.7.7.41
5. CDP-DG(i-13:0/i-20:0) + Glycerol 3-phosphate => Cytidine monophosphate + PGP(i-13:0/i-20:0); catalysed by CDP-diacylglycerol--glycerol-3-phosphate 3-phosphatidyltransferase, mitochondrial (PGS1); EC 2.7.8.5
6. Water + PGP(i-13:0/i-20:0) => PG(i-13:0/i-20:0) + Phosphate; catalysed by Phosphatidylglycerophosphatase and protein-tyrosine phosphatase 1 (PTPMT1)
7. PG(i-13:0/i-20:0) + CDP-DG(i-20:0/i-22:0) => Cytidine monophosphate + CL(i-13:0/i-20:0/i-20:0/i-22:0); catalysed by Cardiolipin synthase (CRLS1)

Linked pathways:
Glycolysis via Dihydroxyacetone phosphate

References:
PMID 16678169, PMID 21173190, PMID 22409430, PMID 18238778, PMID 16460752, PMID 24549054, PMID 7772607, PMID 14702039, PMID 17974005